One subsystem of AGORA2 Escherichia coli EC1870, a genome-scale metabolic model of Escherichia coli EC1870, version 2.01: 21 reactions and 23 genes.

1. Lysine biosynthesis AAA pathway 2/AcetylCoA to Lysine
   N2-Acetyl-L-aminoadipyl-delta-phosphate + NADPH -> N2-Acetyl-L-aminoadipate semialdehyde + NADP+ + phosphate  (cytosol)
   Genes: BE41_RS22180 or WP_000799956.1

2. N2-(D-1-carboxylethyl)-L-lysine:NADP+ oxidoreductase (L-lysine-forming)
   H2O + Lysopine + NADP+ <-> H+ + L-lysine + NADPH + Pyruvate  (cytosol)
   Genes: WP_001301911.1 or BE41_RS01900

3. Lysine 2,3-aminomutase (EC 5.4.3.2)
   L-lysine <-> (3S)-3,6-Diaminohexanoate  (cytosol)
   Genes: BE41_RS26675

4. lysine decarboxylase, EC 4.1.1.18
   H+ + L-lysine -> 1,5-Diaminopentane + CO2  (cytosol)
   Genes: (WP_000978640.1 or WP_001295380.1) or BE41_RS26595 or BE41_RS28930

5. Cadaverine aminotranferase
   1,5-Diaminopentane + 2-Oxoglutarate -> L-glutamate + H2O + H+ + Piperideine  (cytosol)

6. 5-aminopentanoate:2-oxoglutarate aminotransferase, EC 2.6.1.48
   5-Aminopentanoate + 2-Oxoglutarate <-> L-glutamate + 5-Oxopentanoate  (cytosol)

7. succinyldiaminopimelate transaminase, EC 2.6.1.17
   2-Oxoglutarate + N-Succinyl-LL-2,6-diaminoheptanedioate <-> L-glutamate + N-Succinyl-2-L-amino-6-oxoheptanedioate  (cytosol)
   Genes: 1005554.3.4046_8.peg

8. glutarate-semialdehyde:NAD+ oxidoreductase, EC 1.2.1.20
   H2O + NAD+ + 5-Oxopentanoate <-> Glutarate + 2 H+ + NADH  (cytosol)

9. glutaryl-CoA synthetase, EC 6.2.1.6
   ATP + CoA + Glutarate -> ADP + glutaryl-CoA(5-) + phosphate  (cytosol)

10. Piperideine dehydrogenase, EC 1.5.1
   2 H2O + NAD+ + Piperideine -> 5-Aminopentanoate + H+ + NADH  (cytosol)

11. Lysine racemase
   L-lysine <-> D-lysine  (cytosol)
   Genes: BE41_RS16215 or BE41_RS24945

12. D-2,6-Diaminohexanoic acid 5,6-aminomutase
   D-lysine <-> 2,5-Diaminohexanoate  (cytosol)
   Genes: WP_000045277.1

13. 4-hydroxy-tetrahydrodipicolinate synthase
   L-Aspartate 4-semialdehyde + Pyruvate <-> 4-hydroxy-tetrahydrodipicolinate + H2O + H+  (cytosol)
   Genes: 1005554.3.3136.peg

14. 4-hydroxy-tetrahydrodipicolinate reductase
   4-hydroxy-tetrahydrodipicolinate + H+ + NADH <-> H2O + NAD+ + 2,3,4,5-Tetrahydrodipicolinate  (cytosol)
   Genes: 1005554.3.5288.peg

15. tetrahydrodipicolinate succinylase, EC 2.3.1.117
   H2O + Succinyl-CoA + 2,3,4,5-Tetrahydrodipicolinate -> CoA + N-Succinyl-2-L-amino-6-oxoheptanedioate  (cytosol)
   Genes: 1005554.3.5429.peg

16. N-acetyl-L,L-diaminopimelate deacetylase, EC 3.5.1.47
   H2O + N6-Acetyl-LL-2,6-diaminoheptanedioate <-> LL-2,6-Diaminoheptanedioate + Acetate  (cytosol)
   Genes: 1005554.3.4632_17.peg

17. diaminopimelate epimerase, EC 5.1.1.7
   LL-2,6-Diaminoheptanedioate <-> meso-2,6-Diaminoheptanedioate  (cytosol)
   Genes: WP_001160654.1 or BE41_RS24755

18. diaminopimelate decarboxylase, EC 4.1.1.20
   meso-2,6-Diaminoheptanedioate + H+ -> CO2 + L-lysine  (cytosol)
   Genes: 1005554.3.2767_21.peg or 1005554.3.4649_22.peg

19. HMR 6975, EC 2.1.1.43
   S-Adenosyl-L-methionine + Peptidyl-L-lysine -> Protein N6-Methyl-L-Lysine + S-Adenosyl-L-homocysteine  (cytosol)
   Genes: BE41_RS15655

20. S-Adenosyl-L-Methionine:Cytochrome-C-L-Lysine N6-Methyltransferase, EC 2.1.1.43
   Protein N6-Methyl-L-Lysine + S-Adenosyl-L-methionine -> Protein N6,N6-dimethyl-L-lysine + S-Adenosyl-L-homocysteine  (cytosol)
   Genes: BE41_RS15655

21. succinyl-diaminopimelate desuccinylase, EC 3.5.1.18
   H2O + N-Succinyl-LL-2,6-diaminoheptanedioate -> LL-2,6-Diaminoheptanedioate + Succinate  (cytosol)
   Genes: 1005554.3.3129.peg

Genes: 1005554.3.5288.peg, 1005554.3.3136.peg, BE41_RS22180, WP_000799956.1, WP_001301911.1, BE41_RS01900, WP_000045277.1, 1005554.3.4632_17.peg, 1005554.3.2767_21.peg, 1005554.3.4649_22.peg, WP_001160654.1, BE41_RS24755, BE41_RS15655, BE41_RS26675, WP_000978640.1, WP_001295380.1, BE41_RS26595, BE41_RS28930, BE41_RS16215, BE41_RS24945, 1005554.3.3129.peg, 1005554.3.4046_8.peg, 1005554.3.5429.peg

Subsystem: Lysine metabolism